AGORA2 Helicobacter pylori Hp P 2: Nucleotide interconversion
Organism: Helicobacter pylori Hp P 2
52 reactions and 28 genes.
Reactions are grouped by the subsystem they have in other AGORA2 strains.

reaction | equation | compartment | EC | gene rule | PMID
2,3-Cyclic UMP 3-nucleotidohydrolase | 2,3-cyclic UMP(1-) + H2O => 3-UMP(2-) + H+ | cytoplasm | 3.1.4.16 | WP_000733548.1 or AYS64_RS00925 | -
2,3-Cyclic CMP 3-nucleotidohydrolase | 2,3-Cyclic CMP + H2O => 3-cmp + H+ | cytoplasm | 3.1.4.16 | AYS64_RS00925 or WP_000733548.1 | -
2,3-Cyclic AMP 3-nucleotidohydrolase | 2,3-Cyclic AMP + H2O => 3-AMP(2-) + H+ | cytoplasm | 3.1.4.16 | WP_000733548.1 or AYS64_RS00925 | -
2,3-Cyclic GMP 3-nucleotidohydrolase | 2,3-Cyclic GMP + H2O => 3-GMP + H+ | cytoplasm | 3.1.4.16 | WP_000733548.1 or AYS64_RS00925 | -
Adenylate Kinase | AMP + ATP <=> 2 ADP | cytoplasm | 2.7.4.3 | 992073.3.697_17.peg | -
adenylate kinase (Inorganic triphosphate) | AMP + triphosphate(5-) <=> ADP + Diphosphate | cytoplasm | 2.7.4.3 | WP_000811299.1 or AYS64_RS03330 | -
Adentylate Kinase (GTP) | AMP + GTP <=> ADP + GDP | cytoplasm | 2.7.4.10, 2.7.4.4 | 992073.3.697_17.peg | -
Adenosine Kinase | Adenosine + ATP => ADP + AMP + H+ | cytoplasm | 2.7.1.20, 2.7.1.74 | WP_000601304.1 or AYS64_RS04385 | -
3, 5-Bisphosphate Nucleotidase | H2O + adenosine 3,5-bismonophosphate(4-) => AMP + phosphate | cytoplasm | 3.1.3.7, 3.1.3.97 | - | -
Cytidylate Kinase (CMP) | ATP + CMP <=> ADP + CDP | cytoplasm | 2.7.4.14, 2.7.4.25 | - | -
adenylate kinase (CTP) | AMP + CTP <=> ADP + CDP | cytoplasm | - | 992073.3.697_17.peg | -
Nucleoside-Diphosphate Kinase (ATP:CDP) | ATP + CDP <=> ADP + CTP | cytoplasm | 2.7.4.6 | AYS64_RS01360 or WP_000813754.1 | -
dCTP deaminase | CTP + H2O + H+ => Ammonium + UTP | cytoplasm | 3.5.4.13 | AYS64_RS05500 or WP_000523107.1 | -
CTP Synthase (NH3) | ATP + Ammonium + UTP => ADP + CTP + 2 H+ + phosphate | cytoplasm | 6.3.4.2 | AYS64_RS02090 | -
Nucleoside-Diphosphate Kinase (ATP:UDP) | ATP + UDP <=> ADP + UTP | cytoplasm | 2.7.4.6 | 992073.3.285_16.peg | -
Uridine triphosphate:AMP phosphotransferase | AMP + UTP <=> ADP + UDP | cytoplasm | 2.7.4.10 | 992073.3.697_17.peg | -
Ribonucleoside-Diphosphate Reductase (CDP) | CDP + Reduced thioredoxin => dCDP + H2O + Oxidized thioredoxin | cytoplasm | 1.17.4.1 | AYS64_RS05460 or AYS64_RS03635 | -
adenylate kinase (dCTP) | AMP + dCTP <=> ADP + dCDP | cytoplasm | - | 992073.3.697_17.peg | -
Nucleoside-Diphosphate Kinase (ATP:dCDP) | ATP + dCDP <=> ADP + dCTP | cytoplasm | 2.7.4.6 | AYS64_RS01360 or WP_000813754.1 | -
dCTP deaminase | dCTP + H2O + H+ => dUTP + Ammonium | cytoplasm | 3.5.4.13 | WP_000523107.1 or AYS64_RS05500 | -
adenylate kinase (dUTP) | AMP + dUTP <=> ADP + dUDP | cytoplasm | - | 992073.3.697_17.peg | -
Nucleoside-Diphosphate Kinase (ATP:dUDP) | ATP + dUDP <=> ADP + dUTP | cytoplasm | 2.7.4.6 | AYS64_RS01360 or WP_000813754.1 | -
ATP:dUMP Phosphotransferase | ATP + dUMP <=> ADP + dUDP | cytoplasm | 3.2.1.18 | WP_001058030.1 or AYS64_RS01985 or WP_000289720.1 | -
Deoxyguanylate Kinase (dGMP:ATP) | ATP + dGMP <=> ADP + dGDP | cytoplasm | 2.7.4.12, 2.7.4.13, 2.7.4.8 | AYS64_RS01985 or WP_001058030.1 or AYS64_RS01985 or WP_001058030.1 | -
adenylate kinase (dGTP) | AMP + dGTP <=> ADP + dGDP | cytoplasm | - | 992073.3.697_17.peg | -
Nucleoside-Diphosphate Kinase (ATP:dGDP) | ATP + dGDP <=> ADP + dGTP | cytoplasm | 2.7.4.6 | AYS64_RS01360 or WP_000813754.1 | -
Deoxyuridine Phosphorylase | Deoxyuridine + phosphate <=> 2-Deoxy-D-ribose 1-phosphate + uracil | cytoplasm | 2.4.2.1, 2.4.2.2, 2.4.2.3, 2.4.2.4 | AYS64_RS06215 or WP_000187749.1 or WP_000725438.1 | -
Nucleoside-Diphosphate Kinase (ATP:GDP) | ATP + GDP <=> ADP + GTP | cytoplasm | 2.7.4.6 | AYS64_RS01360 or WP_000813754.1 | -
Nucleoside-Diphosphate Kinase (ATP:DIDP) | ATP + dIDP <=> ADP + dITP(4-) | cytoplasm | 2.7.4.6 | WP_000813754.1 | -
Nucleoside-Diphosphate Kinase (ATP:IDP) | ATP + IDP(3-) <=> ADP + ITP(3-) | cytoplasm | 2.7.4.6 | AYS64_RS01360 or WP_000813754.1 | -
ATP:nucleoside-phosphate phosphotransferase | ATP + Nucleoside phosphate <=> ADP + Nucleoside diphosphate | cytoplasm | - | WP_001058030.1 or AYS64_RS01985 | -
guanosine-3,5-bis(diphosphate) 3-diphosphatase | H2O + Guanosine 3,5-bis(diphosphate) => GDP + Diphosphate | cytoplasm | 3.1.7.2 | AYS64_RS04105 | -
Purine-Nucleoside Phosphorylase (Adenosine) | Adenosine + phosphate <=> Adenine + alpha-D-Ribose 1-phosphate | cytoplasm | 2.4.2.1 | AYS64_RS06215 or WP_000187749.1 or WP_000725438.1 | -
Purine-Nucleoside Phosphorylase (Xanthosine) | phosphate + xanthosine <=> alpha-D-Ribose 1-phosphate + Xanthine | cytoplasm | 2.4.2.-, 2.4.2.1 | AYS64_RS06215 or WP_000187749.1 or WP_000725438.1 | -
Ribonucleoside-Diphosphate Reductase (ADP) | ADP + Reduced thioredoxin => dADP + H2O + Oxidized thioredoxin | cytoplasm | 1.17.4.1 | AYS64_RS05460 or AYS64_RS03635 | -
adenylate kinase (dATP) | AMP + dATP <=> ADP + dADP | cytoplasm | - | 992073.3.697_17.peg | -
guanylate kinase (GMPdATP) | dATP + GMP <=> dADP + GDP | cytoplasm | 2.7.4.8 | WP_001058030.1 or AYS64_RS01985 | -
Nucleoside-Diphosphate Kinase (ATP:dADP) | ATP + dADP <=> ADP + dATP | cytoplasm | 2.7.4.6 | AYS64_RS01360 or WP_000813754.1 | -
ATP:AMP Phosphotransferase Ec:2.7.4.11 | ATP + dAMP(2-) <=> ADP + dADP | cytoplasm | 2.7.4.11 | WP_000811299.1 or AYS64_RS03330 | -
Ribonucleoside-Diphosphate Reductase (GDP) | GDP + Reduced thioredoxin => dGDP + H2O + Oxidized thioredoxin | cytoplasm | 1.17.4.1 | AYS64_RS05460 or AYS64_RS03635 | -
Ribonucleoside-Diphosphate Reductase (UDP) | Reduced thioredoxin + UDP => dUDP + H2O + Oxidized thioredoxin | cytoplasm | 1.17.4.1 | AYS64_RS05460 or AYS64_RS03635 | -
Sulfate Adenylyltransferase | ATP + H+ + sulfate => 5-adenylyl sulfate(2-) + Diphosphate | cytoplasm | 2.7.7.4 | 992073.3.900_11.peg | -
Thymidylate Synthase | dUMP + 5,10-Methylenetetrahydrofolate => 7,8-Dihydrofolate + dTMP | cytoplasm | 2.1.1.45 | - | -
DTMP Kinase | ATP + dTMP => ADP + dTDP | cytoplasm | 2.7.4.12, 2.7.4.13, 2.7.4.9 | AYS64_RS07610 or WP_000289720.1 | -
adenylate kinase (dTTP) | AMP + dTTP <=> ADP + dTDP | cytoplasm | - | 992073.3.697_17.peg | -
Nucleoside-Diphosphate Kinase (ATP:dTDP) | ATP + dTDP <=> ADP + dTTP | cytoplasm | 2.7.4.6 | AYS64_RS01360 or WP_000813754.1 | -
UMP Kinase | ATP + UMP <=> ADP + UDP | cytoplasm | 2.7.4.14, 2.7.4.22, 2.7.4.4 | WP_000811299.1 or AYS64_RS03330 or AYS64_RS01985 or WP_001058030.1 | -
Adenylosuccinate Synthase | L-aspartate + GTP + IMP => N6-(1,2-Dicarboxyethyl)-AMP + GDP + 2 H+ + phosphate | cytoplasm | 6.3.4.4 | 992073.3.348.peg | -
Guanylate Kinase (GMP:ATP) | ATP + GMP <=> ADP + GDP | cytoplasm | 2.7.4.8 | AYS64_RS01985 or WP_001058030.1 or AYS64_RS01985 or WP_001058030.1 | -
GMP Reductase | GMP + 2 H+ + NADPH => IMP + NADP+ + Ammonium | cytoplasm | 1.7.1.7 | 992073.3.946.peg | -
IMP Dehydrogenase | H2O + IMP + NAD+ => H+ + NADH + Xanthosine 5-phosphate | cytoplasm | 1.1.1.205 | 992073.3.1191_19.peg | -
GMP Synthase | ATP + L-glutamine + H2O + Xanthosine 5-phosphate => AMP + L-glutamate + GMP + 2 H+ + Diphosphate | cytoplasm | 6.3.5.2 | 992073.3.917_17.peg | -

Genes: WP_000733548.1, AYS64_RS00925, 992073.3.697_17.peg, WP_000811299.1, AYS64_RS03330, WP_000601304.1, AYS64_RS04385, 992073.3.348.peg, AYS64_RS02090, WP_000523107.1, AYS64_RS05500, AYS64_RS01985, WP_001058030.1, AYS64_RS07610, WP_000289720.1, AYS64_RS06215, WP_000187749.1, WP_000725438.1, 992073.3.946.peg, 992073.3.917_17.peg, 992073.3.1191_19.peg, AYS64_RS01360, WP_000813754.1, 992073.3.285_16.peg, AYS64_RS04105, AYS64_RS05460, AYS64_RS03635, 992073.3.900_11.peg